One subsystem of Path2Models BMID000000142269, a genome-scale metabolic model of Serratia marcescens WW4: 21 reactions and 46 genes.
The model assigns no subsystems; reactions are grouped by the KEGG pathway of their KEGG reaction, so a group may be only a fragment of its pathway. Arrows are two-way because the pipeline did not curate directions.

reaction | equation | compartment | EC | gene rule | PMID
Butanoyl-CoA:oxygen 2-oxidoreductase | H(+) + crotonoyl-CoA(4-) + FADH2 <=> H(+) + butanoyl-CoA + FAD | intracellular | 1.3.3.6, 1.3.8.1, 1.3.8.7, 1.3.99.-, 1.3.99.2, 1.3.99.3 | SMWW4_v1c08740 | -
butanal:NAD+ oxidoreductase (CoA-acylating) | H(+) + NADH(2-) + butanoyl-CoA <=> butanal + CoA + NAD(+) | intracellular | 1.2.1.10, 1.2.1.57 | SMWW4_v1c27170 | -
(S)-3-Hydroxybutanoyl-CoA:NAD+ oxidoreductase | H(+) + NADH(2-) + acetoacetyl-CoA(4-) <=> (S)-3-hydroxybutanoyl-CoA(4-) + NAD(+) | intracellular | 1.1.1.157, 1.1.1.211, 1.1.1.35 | SMWW4_v1c02630 or SMWW4_v1c34850 or SMWW4_v1c05330 or SMWW4_v1c17790 or SMWW4_v1c31010 | -
(S)-3-Hydroxybutanoyl-CoA hydro-lyase | H2O + crotonoyl-CoA(4-) <=> (S)-3-hydroxybutanoyl-CoA(4-) | intracellular | 4.2.1.-, 4.2.1.116, 4.2.1.17, 4.2.1.55 | SMWW4_v1c02630 or SMWW4_v1c17750 or SMWW4_v1c30990 or SMWW4_v1c34850 | -
(S)-3-Hydroxybutanoyl-CoA 3-epimerase | (R)-3-hydroxybutanoyl-CoA(4-) <=> (S)-3-hydroxybutanoyl-CoA(4-) | intracellular | 5.1.2.3 | SMWW4_v1c02630 or SMWW4_v1c34850 | -
(S)-3-Hydroxybutanoyl-CoA:NADP+ oxidoreductase | H(+) + acetoacetyl-CoA(4-) + NADPH <=> (S)-3-hydroxybutanoyl-CoA(4-) + NADP(+) | intracellular | 1.1.1.157, 1.1.1.35 | SMWW4_v1c05330 or SMWW4_v1c17790 or SMWW4_v1c31010 or SMWW4_v1c02630 or SMWW4_v1c34850 | -
Succinate-semialdehyde:NADP+ oxidoreductase | 2 H(+) + succinate(2-) + NADPH <=> 4-oxobutanoate + H2O + NADP(+) | intracellular | 1.2.1.16, 1.2.1.79 | SMWW4_v1c25190 or SMWW4_v1c31150 or SMWW4_v1c40540 or SMWW4_v1c42690 | -
Succinate-semialdehyde:NAD+ oxidoreductase | 2 H(+) + NADH(2-) + succinate(2-) <=> 4-oxobutanoate + H2O + NAD(+) | intracellular | 1.2.1.16, 1.2.1.24 | SMWW4_v1c25190 or SMWW4_v1c31150 or SMWW4_v1c40540 or SMWW4_v1c42690 | -
(R)-3-Hydroxybutanoate:NAD+ oxidoreductase | (R)-3-hydroxybutanoate + NAD(+) <=> H(+) + NADH(2-) + acetoacetate | intracellular | 1.1.1.30 | SMWW4_v1c05350 | -
succinyl-CoA:acetoacetate CoA-transferase | acetoacetate + succinyl-CoA(5-) <=> acetoacetyl-CoA(4-) + succinate(2-) | intracellular | 2.8.3.5 | SMWW4_v1c05300 or SMWW4_v1c05310 | -
Acetyl-CoA:acetyl-CoA C-acetyltransferase | CoA + acetoacetyl-CoA(4-) <=> 2 acetyl-CoA(4-) | intracellular | 2.3.1.16, 2.3.1.9 | SMWW4_v1c05320 | -
Acetyl-CoA:formate C-acetyltransferase | CoA + pyruvate <=> acetyl-CoA(4-) + formate | intracellular | 1.97.1.4, 2.3.1.54 | SMWW4_v1c16850 or SMWW4_v1c26310 or SMWW4_v1c30390 or SMWW4_v1c30410 or SMWW4_v1c41140 or SMWW4_v1c41150 or SMWW4_v1c41160 or SMWW4_v1c47070 | -
pyruvate:ferredoxin 2-oxidoreductase (CoA-acetylating) | H(+) + CO(2) + reduced ferredoxin + acetyl-CoA(4-) <=> CoA + oxidized ferredoxin + pyruvate | intracellular | 1.2.7.-, 1.2.7.1 | SMWW4_v1c16850 or SMWW4_v1c26310 or SMWW4_v1c30390 or SMWW4_v1c30410 or SMWW4_v1c41140 or SMWW4_v1c41150 or SMWW4_v1c41160 or SMWW4_v1c47070 or SMWW4_v1c25900 | -
pyruvate:pyruvate acetaldehydetransferase (decarboxylating) | H(+) + 2 pyruvate <=> CO(2) + 2-acetyllactate | intracellular | 2.2.1.6, 4.1.3.18 | SMWW4_v1c07190 or SMWW4_v1c07200 or SMWW4_v1c07340 or SMWW4_v1c07350 or SMWW4_v1c34020 or SMWW4_v1c35450 or SMWW4_v1c46930 or SMWW4_v1c46940 | -
2-Acetolactate carboxy-lyase | H(+) + 2-acetyllactate <=> CO(2) + (R)-acetoin | intracellular | 4.1.1.5 | SMWW4_v1c35460 | -
(R)-Malate:NAD+ oxidoreductase (decarboxylating) | (R)-malate(2-) + NAD(+) <=> NADH(2-) + CO(2) + pyruvate | intracellular | 1.1.1.83 | SMWW4_v1c40510 | -
Butanoyl-CoA:(acceptor) 2,3-oxidoreductase | H(+) + NADH(2-) + crotonoyl-CoA(4-) <=> butanoyl-CoA + NAD(+) | intracellular | 1.3.1.44, 1.3.8.1, 1.3.99.2 | SMWW4_v1c08740 | -
4-aminobutyrate transaminase (pyruvate dependent) | 4-oxobutanoate + L-alanine zwitterion <=> 4-aminobutanoate + pyruvate | intracellular | 2.6.1.-, 2.6.1.96 | SMWW4_v1c42700 | -
4-aminobutanoate:2-oxoglutarate aminotransferase | 4-oxobutanoate + L-glutamate <=> 4-aminobutanoate + 2-oxoglutarate | intracellular | 2.6.1.19 | SMWW4_v1c42700 | -
Succinate:ubiquinone oxidoreductase | succinate(2-) + Ubiquinone <=> Ubiquinol + fumarate(2-) | intracellular | 1.3.5.1 | SMWW4_v1c03580 or SMWW4_v1c03590 or SMWW4_v1c03600 or SMWW4_v1c03610 or SMWW4_v1c12270 or SMWW4_v1c12280 or SMWW4_v1c12290 or SMWW4_v1c12300 | -
Maleate cis-trans-isomerase | fumarate(2-) <=> maleate(2-) | intracellular | 5.2.1.1 | SMWW4_v1c23230 | -

Genes: SMWW4_v1c08740, SMWW4_v1c02630, SMWW4_v1c34850, SMWW4_v1c05330, SMWW4_v1c17790, SMWW4_v1c31010, SMWW4_v1c17750, SMWW4_v1c30990, SMWW4_v1c05320, SMWW4_v1c05350, SMWW4_v1c05300, SMWW4_v1c05310, SMWW4_v1c25190, SMWW4_v1c31150, SMWW4_v1c40540, SMWW4_v1c42690, SMWW4_v1c42700, SMWW4_v1c07190, SMWW4_v1c07200, SMWW4_v1c07340, SMWW4_v1c07350, SMWW4_v1c34020, SMWW4_v1c35450, SMWW4_v1c46930, SMWW4_v1c46940, SMWW4_v1c16850, SMWW4_v1c26310, SMWW4_v1c30390, SMWW4_v1c30410, SMWW4_v1c41140, SMWW4_v1c41150, SMWW4_v1c41160, SMWW4_v1c47070, SMWW4_v1c27170, SMWW4_v1c40510, SMWW4_v1c23230, SMWW4_v1c35460, SMWW4_v1c25900, SMWW4_v1c03580, SMWW4_v1c03590, SMWW4_v1c03600, SMWW4_v1c03610, SMWW4_v1c12270, SMWW4_v1c12280, SMWW4_v1c12290, SMWW4_v1c12300

Subsystem: Butanoate metabolism